Reactions with no subsystem in Roseibium suaedae (part 1 of 2)
Subsystem of Roseibium_suaedae (AuReMe/HoloInteract), a genome-scale metabolic model of Roseibium suaedae. It holds 408 reactions and 399 genes.

1. GDP-L-fucose synthase
   GDP-4-dehydro-α-D-rhamnose + NADPH + H+ => GDP-β-L-fucose + NADP+  (cytosol)
   Genes: BUA94_RS14720

2. peroxiredoxin
   a reduced thioredoxin + an organic hydroperoxide => an oxidized thioredoxin + H2O + an alcohol  (cytosol)
   Genes: (BUA94_RS17970) or (BUA94_RS07445)

3. zinc-binding alcohol dehydrogenase
   an alcohol + NADP+ <=> an aldehyde + NADPH + H+  (cytosol)
   Genes: BUA94_RS11910

4. electron transfer flavoprotein-ubiquinone oxidoreductase
   a reduced electron-transfer flavoprotein + ubiquinone-6 => an oxidized electron-transfer flavoprotein + ubiquinol-6 + H+  (cytosol)
   Genes: BUA94_RS03475

5. dihydrolipoyl dehydrogenase
   a [lipoyl-carrier protein]-N6-[(R)-dihydrolipoyl]-L-lysine + NAD+ => a [lipoyl-carrier protein]-N6-[(R)-lipoyl]-L-lysine + NADH + H+  (cytosol)
   Genes: (BUA94_RS00910) or (BUA94_RS14820)

6. peptide-methionine (R)-S-oxide reductase MsrB
   a protein-L-methionine-(R)-S-oxide + a reduced thioredoxin => a [protein]-L-methionine + an oxidized thioredoxin + H2O  (cytosol)
   Genes: BUA94_RS05345

7. (S)-2-haloacid dehalogenase
   an (S)-2-halocarboxylate + H2O => a (2R)-2-hydroxyfatty acid + a halide anion + H+  (cytosol)
   Genes: (BUA94_RS20230) or (BUA94_RS13870) or (BUA94_RS18265) or (BUA94_RS16635) or (BUA94_RS05210) or (BUA94_RS15735) or (BUA94_RS19475) or (BUA94_RS08410) or (BUA94_RS16455)

8. protein C-terminal S-isoprenylcysteine carboxyl O-methyltransferase
   S-adenosyl-L-methionine + a [protein] C-terminal S-farnesyl-L-cysteine => a [protein] C-terminal S-farnesyl-L-cysteine methyl ester + S-adenosyl-L-homocysteine  (cytosol)
   Genes: BUA94_RS04260

9. precorrin-6Y C5,15-methyltransferase (decarboxylating)
   2 S-adenosyl-L-methionine + precorrin-6B => precorrin-8x + 2 S-adenosyl-L-homocysteine + CO2 + H+  (cytosol)
   Genes: BUA94_RS01610

10. protein-L-isoaspartate(D-aspartate) O-methyltransferase
   S-adenosyl-L-methionine + a [protein]-L-β-isoaspartate => S-adenosyl-L-homocysteine + a protein L-β-isoaspartate α-methyl ester  (cytosol)
   Genes: (BUA94_RS07530) or (BUA94_RS15155)

11. arylamine N-acetyltransferase
   an N-hydroxy-arylamine + acetyl-CoA => an N-acetoxyarylamine + CoA  (cytosol)
   Genes: BUA94_RS10050

12. heparan-alpha-glucosaminide N-acetyltransferase
   α-D-glucosaminide-[heparan sulfate] + acetyl-CoA <=> N-acetyl-α-D-glucosaminide-[heparan sulfate] + CoA  (cytosol)
   Genes: BUA94_RS11140

13. DUF3857 and transglutaminase domain-containing protein
   a [protein]-L-glutamine + a [protein]-L-lysine => a protein with an N6-(γ-glutamyl)-L-lysine crosslink + ammonium  (cytosol)
   Genes: BUA94_RS10585

14. histidine kinase
   ATP + a [protein]-L-histidine => ADP + H+ + a [protein]-N-phospho-L-histidine  (cytosol)
   Genes: (BUA94_RS19045) or (BUA94_RS19190)

15. phosphoenolpyruvate--protein phosphotransferase
   phosphoenolpyruvate + an [HPr]-L-histidine => pyruvate + an [HPr protein]-Nπ-phospho-L-histidine  (cytosol)
   Genes: BUA94_RS18900

16. D-amino-acid transaminase
   2-oxoglutarate + D-alanine <=> D-glutamate + pyruvate  (cytosol)
   Genes: BUA94_RS14740

17. 4-hydroxy-4-methyl-2-oxoglutarate aldolase
   (R)-4-hydroxy-4-methyl-2-oxoglutarate <=> 2 pyruvate  (cytosol)
   Genes: (BUA94_RS00045) or (BUA94_RS19730)

18. 3-hydroxybutyryl-CoA dehydrogenase
   acetoacetyl-CoA + NADPH + H+ => (S)-3-hydroxybutanoyl-CoA + NADP+  (cytosol)
   Genes: BUA94_RS17550

19. 3-oxoacid CoA-transferase subunit A
   succinyl-CoA + a 3-oxoacid <=> succinate + a 2,3,4-saturated 3-oxoacyl-CoA  (cytosol)
   Genes: (BUA94_RS13640) or (BUA94_RS13635)

20. acetoacetyl-CoA reductase
   a 2,3,4-saturated (3R)-3-hydroxyacyl-CoA + NADP+ <=> a 2,3,4-saturated 3-oxoacyl-CoA + NADPH + H+  (cytosol)
   Genes: BUA94_RS17290

21. O-succinylhomoserine sulfhydrylase
   O-succinyl-L-homoserine + hydrogen sulfide <=> L-homocysteine + H+ + succinate  (cytosol)
   Genes: BUA94_RS04000

22. ribonuclease D
   a tRNA precursor + H2O => a tRNA + a nucleoside 5'-monophosphate  (cytosol)
   Genes: (BUA94_RS15800) or (BUA94_RS01460)

23. acid phosphatase AphA
   a nucleoside 5'-monophosphate + H2O => a nucleoside + phosphate  (cytosol)
   Genes: BUA94_RS05280

24. crossover junction endodeoxyribonuclease RuvC
   DNA combined with exogenous DNA to form a recombinational junction + H2O => resolution of recombinational junction formation of two intact strands  (cytosol)
   Genes: (BUA94_RS08050) or (BUA94_RS12960)

25. ribonuclease III
   RNase III mRNA processing substrate + 2 H2O => RNase III processing product mRNA + 2 an mRNA fragment  (cytosol)
   Genes: BUA94_RS06315

26. ribonuclease HI
   a RNA-DNA hybrid + H2O => DNA + a nucleoside 5'-monophosphate  (cytosol)
   Genes: (BUA94_RS03245) or (BUA94_RS03410)

27. beta-N-acetylhexosaminidase
   an N-acetyl-β-D-hexosaminide + H2O => an N-acetyl-β-D-hexosamine + an alcohol  (cytosol)
   Genes: BUA94_RS15200

28. DNA-3-methyladenine glycosylase
   an alkylated DNA + H2O => a DNA containing an apurinic/apyrimidinic site + an alkylated nucleobase  (cytosol)
   Genes: BUA94_RS18200

29. bifunctional DNA-formamidopyrimidine glycosylase/DNA-(apurinic or apyrimidinic site) lyase
   a DNA containing an apurinic/apyrimidinic site => a DNA with 3'-terminal unsaturated sugar + a 5'-phospho-[DNA] + H+  (cytosol)
   Genes: (BUA94_RS16945) or (BUA94_RS00450)

30. cisplatin damage response ATP-dependent DNA ligase
   ATP + a [DNA]-3'-hydroxyl + a 5'-phospho-[DNA] => a deoxyribonucleic acid + AMP + diphosphate  (cytosol)
   Genes: BUA94_RS04470

31. DNA polymerase III subunit beta
   a 2'-deoxyribonucleoside 5'-triphosphate + a deoxyribonucleic acid => diphosphate + a deoxyribonucleic acid  (cytosol)
   Genes: (BUA94_RS16985) or (BUA94_RS16700) or (BUA94_RS00420) or (BUA94_RS08150) or (BUA94_RS17355) or (BUA94_RS21745) or (BUA94_RS07185) or (BUA94_RS13755) or (BUA94_RS15745) or (BUA94_RS00765)

32. DNA polymerase III subunit beta
   a 2'-deoxyribonucleoside 5'-triphosphate + a deoxyribonucleic acid => a deoxyribonucleic acid + 2 phosphate  (cytosol)
   Genes: (BUA94_RS16985) or (BUA94_RS16700) or (BUA94_RS00420) or (BUA94_RS08150) or (BUA94_RS17355) or (BUA94_RS21745) or (BUA94_RS07185) or (BUA94_RS13755) or (BUA94_RS15745) or (BUA94_RS00765)

33. DNA polymerase III subunit chi
   a deoxyribonucleic acid + H2O => a 2'-deoxyribonucleoside 5'-monophosphate  (cytosol)
   Genes: (BUA94_RS16985) or (BUA94_RS15745) or (BUA94_RS00765) or (BUA94_RS08150)

34. NAD-dependent DNA ligase LigA
   a 5'-phospho-[DNA] + a [DNA]-3'-hydroxyl + NAD+ => a deoxyribonucleic acid + AMP + β-nicotinamide D-ribonucleotide + H+  (cytosol)
   Genes: BUA94_RS10375

35. bifunctional DNA-formamidopyrimidine glycosylase/DNA-(apurinic or apyrimidinic site) lyase
   a ring-opened 7-methylguanine in DNA + H2O => 2,6-diamino-4-hydroxy-5-(N-methyl)formamidopyrimidine + a 5'-phospho-[DNA] + a [DNA]-nucleotide-3'-phosphate + 4-oxo-2-pentenal + 2 H+  (cytosol)
   Genes: BUA94_RS00450

36. leucyl aminopeptidase
   a peptide with an N-terminal Xaa-L-proline + H2O => a proteinogenic amino acid + a peptide with an N-terminal L-proline + H+  (cytosol)
   Genes: BUA94_RS15750

37. prolyl aminopeptidase
   a peptide with an N-terminal L-proline + H2O => L-proline + a peptide  (cytosol)
   Genes: BUA94_RS16230

38. type I methionyl aminopeptidase
   a peptide with an N-terminal L-methionine + H2O => L-methionine + a peptide  (cytosol)
   Genes: (BUA94_RS09030) or (BUA94_RS07940)

39. L-methionine S-oxide reductase (H2O2)
   L-methionine + hydrogen peroxide => L-methionine S-oxide + H2O  (cytosol)

40. bifunctional glutamate N-acetyltransferase/amino-acid acetyltransferase ArgJ
   L-methionine + acetyl-CoA => N-acetyl-L-methionine + CoA + H+  (cytosol)
   Genes: BUA94_RS18835

41. RXN0-7187
   L-methionine + hydrogen peroxide => L-methionine-(S)-S-oxide + H2O  (cytosol)

42. L-methionine:thioredoxin-disulfide S-oxidoreductase
   L-methionine-(S)-S-oxide + a reduced thioredoxin => L-methionine + an oxidized thioredoxin + H2O  (cytosol)
   Genes: BUA94_RS01695

43. RXN0-7188
   L-methionine + hydrogen peroxide => L-methionine-(R)-S-oxide + H2O  (cytosol)

44. aminopeptidase N
   a peptide with an N-terminal L-alanine + H2O => L-alanine + a peptide  (cytosol)
   Genes: BUA94_RS05730

45. glutamate--cysteine ligase
   L-glutamate + L-alanine + ATP => γ-L-glutamyl-D-alanine + ADP + phosphate + H+  (cytosol)
   Genes: BUA94_RS02760

46. glutathione synthase
   glycine + γ-L-glutamyl-D-alanine + ATP => norophthalmate + ADP + phosphate + H+  (cytosol)
   Genes: BUA94_RS16600

47. transcriptional repressor LexA
   H2O + repressor LexA => cleaved repressor LexA  (cytosol)
   Genes: BUA94_RS21840

48. signal peptidase I
   a peptide with a leader sequence + H2O => a peptide + a leader sequence  (cytosol)
   Genes: BUA94_RS06320

49. prepilin peptidase
   a type IV prepilin + H2O => a [protein] C-terminal glycine + an N-terminal L-phenylalanyl-[type IV prepilin]  (cytosol)
   Genes: BUA94_RS02045

50. peptide deformylase
   H2O + an N-formyl-L-methionylaminoacyl-tRNA => a L-methionylaminoacyl-tRNA + formate  (cytosol)
   Genes: BUA94_RS02110

51. peptide deformylase
   a [protein] N-terminal-formyl-L-methionine + H2O => an N-terminal L-methionyl-[protein] + formate  (cytosol)
   Genes: BUA94_RS02110

52. histone deacetylase
   a [histone]-N6-acetyl-L-lysine + H2O => a [histone]-L-lysine + acetate  (cytosol)
   Genes: BUA94_RS04045

53. RXN-22319
   acetic acid <=> H+ + acetate  (cytosol)

54. nitrilase
   a nitrile + 2 H2O => a carboxylate + ammonium  (cytosol)
   Genes: BUA94_RS07040

55. ABC-type nitrate transporter
   nitrate [extracellular] + ATP [cytosol] + H2O [cytosol] => nitrate [cytosol] + ADP [cytosol] + phosphate [cytosol] + H+ [cytosol]
   Genes: (BUA94_RS22825) or (BUA94_RS19130)

56. heme ABC exporter ATP-binding protein CcmA
   heme b [extracellular] + ATP [cytosol] + H2O [cytosol] <=> heme b [cytosol] + ADP [cytosol] + phosphate [cytosol] + H+ [cytosol]
   Genes: BUA94_RS18300

57. HAD family hydrolase
   an (S)-2-halocarboxylate + H2O => an (S)-2-hydroxycarboxylate + a halide anion + H+  (cytosol)
   Genes: (BUA94_RS13870) or (BUA94_RS18265) or (BUA94_RS16635) or (BUA94_RS16455) or (BUA94_RS15735) or (BUA94_RS19475) or (BUA94_RS08410)

58. phosphatase
   4-nitrophenyl phosphate + H2O => 4-nitrophenol + phosphate + H+  (cytosol)
   Genes: BUA94_RS04640

59. 1-aminocyclopropane-1-carboxylate deaminase
   1-aminocyclopropane-1-carboxylate + H2O => ammonium + 2-oxobutanoate  (cytosol)
   Genes: BUA94_RS10160

60. threonine/serine dehydratase
   L-serine => pyruvate + ammonium  (cytosol)
   Genes: (BUA94_RS09790) or (BUA94_RS19300)

61. adenosylcobinamide-phosphate synthase CbiB
   ATP + adenosylcobyrate + (R)-1-aminopropan-2-ol => H+ + ADP + phosphate + adenosylcobinamide  (cytosol)
   Genes: BUA94_RS07545

62. bifunctional adenosylcobinamide kinase/adenosylcobinamide-phosphate guanylyltransferase
   adenosylcobinamide + a purine ribonucleoside 5'-triphosphate => adenosyl-cobinamide phosphate + a purine ribonucleoside 5'-diphosphate + H+  (cytosol)
   Genes: BUA94_RS07575

63. bifunctional adenosylcobinamide kinase/adenosylcobinamide-phosphate guanylyltransferase
   adenosylcobinamide + GTP => adenosyl-cobinamide phosphate + GDP + H+  (cytosol)
   Genes: BUA94_RS07575

64. ATPase-coupled phosphate ion transmembrane transporter
   ATP [cytosol] + phosphate [extracellular] + H2O [cytosol] => ADP [cytosol] + 2 phosphate [cytosol] + H+ [cytosol]
   Genes: (BUA94_RS03890) or (BUA94_RS03885) or (BUA94_RS03880)

65. xylose ABC transporter
   ATP [cytosol] + H2O [cytosol] + D-xylose [extracellular] => ADP [cytosol] + phosphate [cytosol] + H+ [cytosol] + D-xylose [cytosol]
   Genes: BUA94_RS00185

66. ABC-type sulfate transporter
   ATP [cytosol] + thiosulfate [extracellular] + H2O [cytosol] => ADP [cytosol] + phosphate [cytosol] + thiosulfate [cytosol] + H+ [cytosol]
   Genes: (BUA94_RS19430) or (BUA94_RS19435)

67. ABC-type sulfate transporter
   ATP [cytosol] + sulfate [extracellular] + H2O [cytosol] => ADP [cytosol] + sulfate [cytosol] + phosphate [cytosol] + H+ [cytosol]
   Genes: (BUA94_RS19430) or (BUA94_RS19435)

68. adenylate/guanylate cyclase domain-containing protein
   ATP => cyclic-AMP + diphosphate  (cytosol)
   Genes: (BUA94_RS08310) or (BUA94_RS08285) or (BUA94_RS18805) or (BUA94_RS16430) or (BUA94_RS05750) or (BUA94_RS22375) or (BUA94_RS12835)

69. alkaline phosphatase
   a phosphate monoester + H2O => an alcohol + phosphate  (cytosol)
   Genes: (BUA94_RS17080) or (BUA94_RS04640)

70. allophanate hydrolase
   urea-1-carboxylate + H2O + 3 H+ => 2 ammonium + 2 CO2  (cytosol)
   Genes: BUA94_RS21100

71. amidase
   a monocarboxylic acid amide + H2O => a monocarboxylate + ammonium  (cytosol)
   Genes: (BUA94_RS05010) or (BUA94_RS14565) or (BUA94_RS14930) or (BUA94_RS21200)

72. aminoacyl-tRNA hydrolase
   H2O + an N-modified aminoacyl-[tRNA] => an uncharged tRNA + an N-modified amino acid + H+  (cytosol)
   Genes: (BUA94_RS11415) or (BUA94_RS13890)

73. arylamine N-acetyltransferase
   an arylamine + acetyl-CoA => an N-acetylarylamine + CoA  (cytosol)
   Genes: BUA94_RS10050

74. arylesterase
   a phenyl acetate + H2O => a phenol + acetate + H+  (cytosol)
   Genes: BUA94_RS18175

75. sulfuric ester hydrolase
   an aryl sulfate + H2O => H+ + a phenol + sulfate  (cytosol)
   Genes: (BUA94_RS07165) or (BUA94_RS11925) or (BUA94_RS19160) or (BUA94_RS01250)

76. class A beta-lactamase
   a β-lactam + H2O => a substituted β-amino acid + H+  (cytosol)
   Genes: BUA94_RS21010

77. cob(I)yrinic acid a,c-diamide adenosyltransferase
   2 ATP + 2 cob(II)inamide + a [reduced flavoprotein] => 2 adenosylcobinamide + 2 triphosphate + an [oxidized flavoprotein] + 2 H+  (cytosol)
   Genes: (BUA94_RS17530) or (BUA94_RS07560)

78. CatB-related O-acetyltransferase
   chloramphenicol + acetyl-CoA => chloramphenicol 3-acetate + CoA  (cytosol)
   Genes: BUA94_RS02210

79. 2',3'-cyclic-nucleotide 2'-phosphodiesterase
   a ribonucleoside 2',3'-cyclic phosphate + H2O => a ribonucleoside 3'-phosphate + H+  (cytosol)
   Genes: BUA94_RS06170

80. pyruvate dehydrogenase complex dihydrolipoamide acetyltransferase
   acetyl-CoA + dihydrolipoamide => CoA + S-acetyldihydrolipoamide  (cytosol)
   Genes: BUA94_RS14830

81. NAD-dependent dihydropyrimidine dehydrogenase subunit PreA
   5,6-dihydrouracil + NAD+ <=> uracil + NADH + H+  (cytosol)
   Genes: BUA94_RS00160

82. DNA cytosine methyltransferase
   S-adenosyl-L-methionine + a cytosine in DNA => a 5-methylcytosine in DNA + S-adenosyl-L-homocysteine + H+  (cytosol)
   Genes: BUA94_RS13730

83. gamma-glutamyltransferase
   a 5-L-glutamyl-[peptide] + an amino acid => an α-(5-L-glutamyl)-amino acid + a peptide + 2 H+  (cytosol)
   Genes: (BUA94_RS01305) or (BUA94_RS10165) or (BUA94_RS11185) or (BUA94_RS13450)

84. glucose isomerase
   α-D-glucopyranose <=> α-D-fructofuranose  (cytosol)
   Genes: BUA94_RS00205

85. alpha-D-Glucose 6-phosphate ketol-isomerase
   α-D-glucose 6-phosphate <=> β-D-glucose 6-phosphate  (cytosol)

86. glycerol-3-phosphate dehydrogenase
   ubiquinone-8 + sn-glycerol 3-phosphate => ubiquinol-8 + glycerone phosphate  (cytosol)
   Genes: BUA94_RS12685

87. methylglyoxal synthase
   glycerone phosphate => methylglyoxal + phosphate  (cytosol)
   Genes: BUA94_RS01900

88. RXN-17633
   methylglyoxal + a [protein]-L-cysteine => an S-(1-hydroxy-2-oxopropyl)-[protein]-L-cysteine  (cytosol)

89. fructose-bisphosphate aldolase class II
   D-sedoheptulose 1-phosphate <=> glycerone phosphate + D-erythrose  (cytosol)
   Genes: BUA94_RS13030

90. adenylate/guanylate cyclase domain-containing protein
   GTP => cyclic-GMP + diphosphate  (cytosol)
   Genes: (BUA94_RS08310) or (BUA94_RS08285) or (BUA94_RS18805) or (BUA94_RS16430) or (BUA94_RS05750) or (BUA94_RS22375) or (BUA94_RS12835)

91. glucokinase
   a D-hexose + ATP => D-hexose 6-phosphate + ADP + H+  (cytosol)
   Genes: BUA94_RS01895

92. bifunctional aminoglycoside phosphotransferase/ATP-binding protein
   a kanamycin + ATP => a kanamycin 3'-phosphate + ADP + H+  (cytosol)
   Genes: BUA94_RS02705

93. L-iditol 2-dehydrogenase
   L-iditol + NAD+ <=> keto-L-sorbose + NADH + H+  (cytosol)
   Genes: BUA94_RS13840

94. RXN-14811
   keto-L-sorbose <=> L-sorbopyranose  (cytosol)

95. L-idonate 2-dehydrogenase
   L-idonate + NADP+ => 5-dehydro-D-gluconate + NADPH + H+  (cytosol)
   Genes: (BUA94_RS20290) or (BUA94_RS07350) or (BUA94_RS19765)

96. low specificity L-threonine aldolase
   L-allo-threonine <=> glycine + acetaldehyde  (cytosol)
   Genes: BUA94_RS13280

97. low specificity L-threonine aldolase
   L-threo-3-phenylserine <=> glycine + benzaldehyde  (cytosol)
   Genes: BUA94_RS13280

98. phosphoglycerate dehydrogenase
   benzyl alcohol + NADP+ <=> benzaldehyde + NADPH + H+  (cytosol)
   Genes: (BUA94_RS20755) or (BUA94_RS12865) or (BUA94_RS10065) or (BUA94_RS19625)

99. low specificity L-threonine aldolase
   4-hydroxy-L-threonine <=> glycine + glycolaldehyde  (cytosol)
   Genes: BUA94_RS13280

100. methionyl-tRNA formyltransferase
   an N10-formyltetrahydrofolate + an L-methionyl-[initiator tRNAMet] => a tetrahydrofolate + an N-formyl-L-methionyl-[initiator tRNAmet] + H+  (cytosol)
   Genes: BUA94_RS02120

101. flavin reductase
   2 H+ + riboflavin + NADPH => reduced riboflavin + NADP+  (cytosol)
   Genes: BUA94_RS09140

102. peptidylprolyl isomerase
   a [protein]-L-proline (ω = 180) <=> a [protein]-L-proline (ω = 0)  (cytosol)
   Genes: (BUA94_RS14075) or (BUA94_RS18830) or (BUA94_RS06000) or (BUA94_RS01120) or (BUA94_RS14080) or (BUA94_RS07390)

103. peroxidase
   2 a phenolic donor + hydrogen peroxide => 2 a phenoxyl radical of a phenolic donor + 2 H2O  (cytosol)
   Genes: BUA94_RS10660

104. Phenylpyruvate keto-enol-isomerase
   3-phenyl-2-oxopropanoate <=> enol-phenylpyruvate  (cytosol)

105. polynucleotide kinase
   a 5'-dephospho-[DNA] + ATP <=> a 5'-phospho-[DNA] + ADP + H+  (cytosol)
   Genes: BUA94_RS15475

106. dual specificity protein phosphatase
   a [protein]-L-tyrosine phosphate + H2O => phosphate + a [protein]-L-tyrosine  (cytosol)
   Genes: BUA94_RS22905

107. RXN-16454
   a [protein]-L-tyrosine + 2 dioxygen => topaquinone + hydrogen peroxide + H+  (cytosol)

108. phosphoserine phosphatase SerB
   L(or D)-O-phosphoserine + H2O + H+ => D-or-L-serine + phosphate  (cytosol)
   Genes: BUA94_RS10190

109. amidase
   pyrazinamide + H2O => ammonium + pyrazine-2-carboxylate  (cytosol)
   Genes: (BUA94_RS05010) or (BUA94_RS14565) or (BUA94_RS14930) or (BUA94_RS21200)

110. class 1b ribonucleoside-diphosphate reductase subunit alpha
   a ribonucleoside diphosphate + a reduced thioredoxin => a 2'-deoxyribonucleoside 5'-diphosphate + an oxidized thioredoxin + H2O  (cytosol)
   Genes: (BUA94_RS15340) or (BUA94_RS13705) or (BUA94_RS13700)

111. holo-[acyl-carrier-protein] synthase
   an apo-AsbD acyl-carrier protein + CoA <=> adenosine 3',5'-bisphosphate + a holo-[AsbD acyl-carrier protein] + H+  (cytosol)
   Genes: (BUA94_RS19115) or (BUA94_RS06325)

112. 3'(2'),5'-bisphosphate nucleotidase CysQ
   adenosine 3',5'-bisphosphate + H2O => phosphate + AMP  (cytosol)
   Genes: (BUA94_RS03120) or (BUA94_RS14700)

113. holo-[acyl-carrier-protein] synthase
   an apo-[VibB aryl-carrier protein] + CoA <=> a holo-[VibB aryl-carrier protein] + adenosine 3',5'-bisphosphate + H+  (cytosol)
   Genes: (BUA94_RS19115) or (BUA94_RS06325)

114. (2,3-dihydroxybenzoyl)adenylate synthase
   2,3-dihydroxybenzoate + a holo-[VibB aryl-carrier protein] + ATP => a 2,3-dihydroxybenzoyl-[VibB] + AMP + diphosphate  (cytosol)
   Genes: BUA94_RS17795

115. CoA pyrophosphatase
   CoA + H2O => adenosine 3',5'-bisphosphate + 4'-phosphopantetheine + 2 H+  (cytosol)
   Genes: BUA94_RS11580

116. dihydroneopterin aldolase
   7,8-dihydromonapterin => glycolaldehyde + 6-(hydroxymethyl)-7,8-dihydropterin  (cytosol)
   Genes: BUA94_RS08425

117. Holliday junction branch migration DNA helicase RuvB
   ATP + H2O + a supercoiled duplex DNA => ADP + phosphate + H+ + 2 a single stranded DNA  (cytosol)
   Genes: (BUA94_RS14875) or (BUA94_RS12945) or (BUA94_RS15965) or (BUA94_RS00835) or (BUA94_RS17700)

118. exodeoxyribonuclease VII large subunit
   a single stranded DNA + H2O => a ribonucleoside 5'-monophosphate + a single-stranded oligodeoxyribonucleotide  (cytosol)
   Genes: (BUA94_RS02750) or (BUA94_RS03785)

119. DNA primase
   a single stranded DNA + a ribonucleoside triphosphate => ssDNA/pppN(pN)n-1 hybrid + diphosphate  (cytosol)
   Genes: (BUA94_RS22470) or (BUA94_RS11035)

120. dihydropyrimidinase
   hydantoin + H2O <=> N-carbamoylglycine + H+  (cytosol)
   Genes: (BUA94_RS21235) or (BUA94_RS13920)

121. 4-hydroxybenzoate octaprenyltransferase
   an isoprenoid diphosphate + 4-Hydroxybenzoate => a 4-hydroxy-3-polyprenylbenzoate + diphosphate  (cytosol)
   Genes: BUA94_RS03105

122. 16S rRNA (guanine(527)-N(7))-methyltransferase RsmG
   S-adenosyl-L-methionine + a guanine527 in 16S rRNA => S-adenosyl-L-homocysteine + an N7-methylguanine527 in 16S rRNA  (cytosol)
   Genes: BUA94_RS17050

123. 23S rRNA (adenine(2503)-C(2))-methyltransferase RlmN
   2 S-adenosyl-L-methionine + adenine2503 in 23S rRNA + 2 a reduced [2Fe-2S] ferredoxin => 5'-deoxyadenosine + S-adenosyl-L-homocysteine + L-methionine + a 2-methyladenine2503 in 23S rRNA + 2 an oxidized [2Fe-2S] ferredoxin  (cytosol)
   Genes: BUA94_RS17140

124. 16S rRNA (cytosine(967)-C(5))-methyltransferase RsmB
   S-adenosyl-L-methionine + a cytosine967 in 16S rRNA => a 5-methylcytosine967 in 16S rRNA + S-adenosyl-L-homocysteine + H+  (cytosol)
   Genes: BUA94_RS17915

125. 23S rRNA (pseudouridine(1915)-N(3))-methyltransferase RlmH
   S-adenosyl-L-methionine + a pseudouridine1915 in 23S rRNA => S-adenosyl-L-homocysteine + an N3-methylpseudouridine1915 in 23S rRNA + H+  (cytosol)
   Genes: BUA94_RS01395

126. 16S rRNA (uracil(1498)-N(3))-methyltransferase
   S-adenosyl-L-methionine + a uracil1498 in 16S rRNA => S-adenosyl-L-homocysteine + an N3-methyluracil1498 in 16S rRNA + H+  (cytosol)
   Genes: BUA94_RS02755

127. 16S rRNA (adenine(1518)-N(6)/adenine(1519)-N(6))- dimethyltransferase RsmA
   4 S-adenosyl-L-methionine + adenine1518/adenine1519 in 16S rRNA => N6-dimethyladenine1518/N6-dimethyladenine1519in 16S rRNA + 4 S-adenosyl-L-homocysteine + 4 H+  (cytosol)
   Genes: BUA94_RS15780

128. 16S rRNA (cytidine(1402)-2'-O)-methyltransferase
   S-adenosyl-L-methionine + a cytidine1402 in 16S rRNA => S-adenosyl-L-homocysteine + a 2'-O-methylcytidine1402 in 16S rRNA + H+  (cytosol)
   Genes: BUA94_RS16590

129. 16S rRNA (cytosine(1402)-N(4))-methyltransferase RsmH
   S-adenosyl-L-methionine + a cytidine1402 in 16S rRNA => S-adenosyl-L-homocysteine + an N4-methylcytidine1402 in 16S rRNA + H+  (cytosol)
   Genes: BUA94_RS10470

130. RXN-11811
   H+ + ammonia <=> ammonium  (cytosol)

131. 16S rRNA pseudouridine(516) synthase
   a uridine516 in 16S rRNA => a 16S rRNA pseudouridine516  (cytosol)
   Genes: BUA94_RS04280

132. tRNA pseudouridine(55) synthase TruB
   a uridine55 in tRNA => a pseudouridine55 in tRNA  (cytosol)
   Genes: BUA94_RS00600

133. tRNA (cytidine(34)-2'-O)-methyltransferase
   S-adenosyl-L-methionine + a cytidine34 in tRNA => S-adenosyl-L-homocysteine + H+ + a 2'-O-methylcytidine34 in tRNA  (cytosol)
   Genes: BUA94_RS11555

134. tRNA (cytidine(34)-2'-O)-methyltransferase
   S-adenosyl-L-methionine + a 5-carboxymethylaminomethyluridine34 in tRNALeu => a 5-carboxymethylaminomethyl-2'-O-methyluridine34 in tRNALeu + S-adenosyl-L-homocysteine + H+  (cytosol)
   Genes: BUA94_RS11555

135. alpha-ketoglutarate-dependent dioxygenase AlkB
   a methylated nucleobase within DNA + dioxygen + 2-oxoglutarate => a nucleobase within DNA + CO2 + formaldehyde + succinate  (cytosol)
   Genes: BUA94_RS00465

136. tRNA (guanosine(37)-N1)-methyltransferase TrmD
   S-adenosyl-L-methionine + a guanine37 in tRNA => H+ + an N1-methylguanine37 in tRNA + S-adenosyl-L-homocysteine  (cytosol)
   Genes: BUA94_RS17405

137. 3-isopropylmalate dehydrogenase
   (2R,3S)-3-isopropylmalate + NAD+ => 4-methyl-2-oxopentanoate + CO2 + NADH  (cytosol)
   Genes: BUA94_RS18595

138. 3-isopropylmalate dehydratase large subunit
   (2R,3S)-3-isopropylmalate <=> (2S)-2-isopropylmalate  (cytosol)
   Genes: (BUA94_RS17420) or (BUA94_RS17980)

139. phosphatidylglycerophosphatase
   phosphatidylglycerolphosphate (1-oleoyl, 2-palmitoyl) + H2O => 1-oleoyl-2-palmitoyl-phosphatidylglycerol + phosphate  (cytosol)
   Genes: BUA94_RS07975

140. RXN-13329
   H+ + 2-iminoacetate + H2O => glyoxylate + ammonium  (cytosol)

141. siroheme synthase CysG
   2 S-adenosyl-L-methionine + uroporphyrinogen-III => 2 S-adenosyl-L-homocysteine + precorrin-2 + H+  (cytosol)
   Genes: (BUA94_RS22805) or (BUA94_RS02575) or (BUA94_RS01580)

142. arylamine N-acetyltransferase
   3-amino-4-hydroxybenzoate + acetyl-CoA => 3-acetylamino-4-hydroxybenzoate + CoA  (cytosol)
   Genes: BUA94_RS10050

143. arylamine N-acetyltransferase
   3-amino-4-hydroxybenzaldehyde + acetyl-CoA => H+ + 3-acetylamino-4-hydroxybenzaldehyde + CoA  (cytosol)
   Genes: BUA94_RS10050

144. RXN-14056
   (R)-methylmalonate-semialdehyde <=> (S)-methylmalonate-semialdehyde  (cytosol)

145. 2',3'-cyclic-nucleotide 2'-phosphodiesterase
   guanosine 2',3'-cyclic monophosphate + H2O => guanosine 3'-monophosphate + H+  (cytosol)
   Genes: BUA94_RS06170

146. 2',3'-cyclic-nucleotide 2'-phosphodiesterase
   uridine 2'3'-cyclic monophosphate + H2O => uridine 3'-monophosphate + H+  (cytosol)
   Genes: BUA94_RS06170

147. 2',3'-cyclic-nucleotide 2'-phosphodiesterase
   cytidine 2',3'-cyclic monophosphate + H2O => cytidine-3'-monophosphate + H+  (cytosol)
   Genes: BUA94_RS06170

148. 2',3'-cyclic-nucleotide 2'-phosphodiesterase
   adenosine 2',3'-cyclic monophosphate + H2O => H+ + adenosine 3'-monophosphate  (cytosol)
   Genes: BUA94_RS06170

149. pyruvate kinase
   phosphoenolpyruvate + GDP + H+ => pyruvate + GTP  (cytosol)
   Genes: BUA94_RS13200

150. 2'-deoxycytidine 5'-triphosphate deaminase
   H+ + CTP + H2O => UTP + ammonium  (cytosol)
   Genes: BUA94_RS04005

151. [protein-PII] uridylyltransferase
   a PII protein + UTP => a uridylylated PII protein + diphosphate  (cytosol)
   Genes: BUA94_RS16665

152. cytosine deaminase
   H+ + 5-fluorocytosine + H2O => 5-fluorouracil + ammonium  (cytosol)
   Genes: BUA94_RS13535

153. pyruvate kinase
   phosphoenolpyruvate + dADP + H+ => pyruvate + dATP  (cytosol)
   Genes: BUA94_RS13200

154. RXN-14290
   dATP + 2 hydroxyl radical => 2-hydroxy-dATP + H2O  (cytosol)

155. cytosine deaminase
   5-methylcytosine + H2O + H+ => thymine + ammonium  (cytosol)
   Genes: BUA94_RS13535

156. NAD-dependent dihydropyrimidine dehydrogenase subunit PreA
   5,6-dihydrothymine + NAD+ <=> thymine + NADH + H+  (cytosol)
   Genes: BUA94_RS00160

157. pyruvate kinase
   phosphoenolpyruvate + dGDP + H+ => pyruvate + dGTP  (cytosol)
   Genes: BUA94_RS13200

158. deoxyguanosinetriphosphate triphosphohydrolase
   H2O + dGTP => H+ + triphosphate + 2'-deoxyguanosine  (cytosol)
   Genes: BUA94_RS15220

159. bifunctional metallophosphatase/5'-nucleotidase
   β-nicotinate D-ribonucleotide + H2O => β-D-ribosylnicotinate + phosphate  (cytosol)
   Genes: BUA94_RS04900

160. N-acetylmuramoyl-L-alanine amidase
   N-acetyl-α-D-muramoyl-L-alanine(1-) + H2O => N-acetyl-D-muramate + L-alanine  (cytosol)
   Genes: BUA94_RS07465

161. 5-amino-4-imidazolecarboxamide phosphoribosyltransferase
   5-amino-4-imidazolecarboxyamide + 5-phospho-α-D-ribose 1-diphosphate => 5-amino-1-(5-phospho-D-ribosyl)imidazole-4-carboxamide + diphosphate  (cytosol)
   Genes: BUA94_RS11505

162. rxn02265
   preuroporphyrinogen => uroporphyrinogen-I + H2O  (cytosol)

163. uroporphyrinogen decarboxylase
   uroporphyrinogen-I + 4 H+ => coproporphyrinogen I + 4 CO2  (cytosol)
   Genes: BUA94_RS17010

164. RXN-14409
   aldehydo-D-galactose <=> Galactose  (cytosol)

165. FAD:protein FMN transferase
   FAD + a [protein]-L-threonine => a [protein]-FMN-L-threonine + AMP  (cytosol)
   Genes: BUA94_RS20020

166. amidase
   propionamide + H2O => propanoate + ammonium  (cytosol)
   Genes: (BUA94_RS05010) or (BUA94_RS14565) or (BUA94_RS14930) or (BUA94_RS21200)

167. amidase
   H2O + acetamide => acetate + ammonium  (cytosol)
   Genes: (BUA94_RS05010) or (BUA94_RS14565) or (BUA94_RS14930) or (BUA94_RS21200)

168. RXN-14808
   aldehydo-L-arabinose <=> L-Arabinose  (cytosol)

169. RXN-14904
   α-D-ribofuranose <=> β-D-ribofuranose  (cytosol)

170. ribose pyranase
   β-D-ribofuranose <=> aldehydo-D-ribose  (cytosol)

171. RXN-14882
   aldehydo-D-ribose <=> D-ribofuranose  (cytosol)

172. RXN-14883
   aldehydo-D-ribose <=> D-ribopyranose  (cytosol)

173. peptide chain release factor N(5)-glutamine methyltransferase
   S-adenosyl-L-methionine + a [release factor]-L-glutamine => a [release factor]-N5-methyl-L-glutamine + S-adenosyl-L-homocysteine + H+  (cytosol)
   Genes: BUA94_RS18910

174. RXN-15140
   2'-deoxyadenosine + 2 hydroxyl radical => 2-oxo-2'-deoxyadenosine + H2O  (cytosol)

175. D-ribose pyranase
   β-D-allopyranose <=> β-D-allofuranose  (cytosol)
   Genes: BUA94_RS12075

176. RNA 2',3'-cyclic phosphodiesterase
   an [RNA]-3'-ribonucleoside-2',3'-cyclophosphate + H2O => an [RNA]-3'-ribunucleoside-2'-phosphate + H+  (cytosol)
   Genes: BUA94_RS18185

177. molybdenum cofactor guanylyltransferase MobA
   MoO2-molybdopterin cofactor + ATP + H+ => adenylyl molybdenum cofactor + diphosphate  (cytosol)
   Genes: BUA94_RS06155

178. holo-[acyl-carrier-protein] synthase
   an apo-[LYS2 L-2-aminoadipyl-carrier-protein] + CoA => adenosine 3',5'-bisphosphate + a holo-[LYS2 L-2-aminoadipyl-carrier-protein] + H+  (cytosol)
   Genes: (BUA94_RS19115) or (BUA94_RS06325)

179. RXN-16765
   NADPH => 1,2-dihydro-β-NADP  (cytosol)

180. N-acetylmuramoyl-L-alanine amidase
   peptidoglycan dimer with pentapeptide stems (meso-diaminopimelate containing) + H2O => peptidoglycan dimer with a single pentapeptide stem (meso-diaminopimelate containing) + L-alanyl-γ-D-glutamyl-meso-2,6-diaminopimeloyl-D-alanyl-D-alanine  (cytosol)
   Genes: BUA94_RS07465

181. lytic transglycosylase
   a peptidoglycan internal segment (with L-alanyl-γ-D-glutamyl-meso-2,6-diaminopimeloyl-D-alanine tetrapeptide) => a mature peptidoglycan (with L-alanyl-γ-D-glutamyl-meso-2,6-diaminopimeloyl-D-alanine tetrapeptide) + a mature peptidoglycan (with L-alanyl-γ-D-glutamyl-meso-2,6-diaminopimeloyl-D-alanine tetrapeptide) (non-reducing terminus)  (cytosol)
   Genes: (BUA94_RS00740) or (BUA94_RS08865) or (BUA94_RS15920) or (BUA94_RS18330) or (BUA94_RS05880) or (BUA94_RS06225) or (BUA94_RS13320)

182. lytic transglycosylase
   a nascent peptidoglycan (meso-DAP containing) => a nascent peptidoglycan (meso-DAP containing) with GlcNAc non-reducing terminus + a mature peptidoglycan (with L-alanyl-γ-D-glutamyl-meso-2,6-diaminopimeloyl-D-alanine tetrapeptide)  (cytosol)
   Genes: (BUA94_RS00740) or (BUA94_RS08865) or (BUA94_RS15920) or (BUA94_RS18330) or (BUA94_RS05880) or (BUA94_RS06225) or (BUA94_RS13320)

183. nitrilase
   2-hydroxy-2-methylpropanenitrile + 2 H2O <=> 2-hydroxy-2-methylpropanoate + ammonium  (cytosol)
   Genes: BUA94_RS07040

184. amidase
   2-hydroxyisobutyramide + H2O => 2-hydroxy-2-methylpropanoate + ammonium  (cytosol)
   Genes: (BUA94_RS05010) or (BUA94_RS14565) or (BUA94_RS14930) or (BUA94_RS21200)

185. RXN-17753
   carbamoyl phosphate => cyanate + phosphate + H+  (cytosol)

186. cyanase
   cyanate + hydrogencarbonate + 3 H+ => ammonium + 2 CO2  (cytosol)
   Genes: BUA94_RS19140

187. leucyl/phenylalanyl-tRNA--protein transferase
   an L-phenylalanyl-[tRNAPhe] + an N-terminal L-lysyl-[protein] => L-phenylalanyl-L-lysyl-[protein] + a tRNAPhe + H+  (cytosol)
   Genes: BUA94_RS07500

188. RXN-17911
   an [RNA]-3'-ribonucleoside-2',3'-cyclophosphate + H2O => an [RNA]-3'-ribonucleoside-3'-phosphate + H+  (cytosol)

189. RXN-18031
   carbonic acid <=> hydrogencarbonate + H+  (cytosol)

190. RXN-18032
   hydrogencarbonate <=> carbonate + H+  (cytosol)

191. RXN-18211
   3-ethyl-2-oxosuccinate + H+ => 2-oxovalerate + CO2  (cytosol)

192. cystathionine beta-lyase
   L-djenkolate + H2O => S-(sulfanylmethyl)-L-cysteine + pyruvate + ammonium  (cytosol)
   Genes: BUA94_RS21565

193. nitrilase
   3-phenylpropionitrile + 2 H2O => 3-phenylpropanoate + ammonium  (cytosol)
   Genes: BUA94_RS07040

194. dihydrofolate reductase
   a folate + NADPH + H+ => a 7,8-dihydrofolate + NADP+  (cytosol)
   Genes: BUA94_RS10220

195. RXN-18392
   2-dehydro-3-deoxy-D-octonate <=> 3-deoxy-α-D-manno-2-octulosonate  (cytosol)

196. bifunctional DNA-formamidopyrimidine glycosylase/DNA-(apurinic or apyrimidinic site) lyase
   a 7,8-dihydro-8-oxoguanine in DNA + H2O => 7,8-dihydro-8-oxoguanine + a 5'-phospho-[DNA] + a [DNA]-nucleotide-3'-phosphate + 4-oxo-2-pentenal + 2 H+  (cytosol)
   Genes: BUA94_RS00450

197. 8-oxoguanine deaminase
   H+ + 7,8-dihydro-8-oxoguanine + H2O <=> urate + ammonium  (cytosol)
   Genes: BUA94_RS13560

198. 2-polyprenylphenol 6-hydroxylase
   a 2-(all-trans-polyprenyl)phenol + dioxygen + NADPH + H+ => a 3-(all-trans-polyprenyl)benzene-1,2-diol + H2O + NADP+  (cytosol)
   Genes: BUA94_RS00460

199. bifunctional riboflavin kinase/FAD synthetase
   roseoflavin + ATP => roseoflavin 5'-phosphate + ADP + H+  (cytosol)
   Genes: BUA94_RS03015

200. bifunctional riboflavin kinase/FAD synthetase
   roseoflavin 5'-phosphate + ATP + H+ => roseoflavin adenine dinucleotide + diphosphate  (cytosol)
   Genes: BUA94_RS03015

201. DUF3857 and transglutaminase domain-containing protein
   a [protein]-L-glutamine + serotonin => a [protein] N6-[(5-hydroxy-1H-indol-3-yl)ethyl]-L-glutamine + ammonium  (cytosol)
   Genes: BUA94_RS10585

202. cob(I)yrinic acid a,c-diamide adenosyltransferase
   2 ATP + 2 cob(II)alamin + a [reduced flavoprotein] => 2 adenosylcobalamin + 2 triphosphate + an [oxidized flavoprotein] + 2 H+  (cytosol)
   Genes: (BUA94_RS17530) or (BUA94_RS07560)

203. cob(I)yrinic acid a,c-diamide adenosyltransferase
   2 ATP + 2 cob(II)yrinate a,c-diamide + a [reduced flavoprotein] => 2 adenosyl-cob(III)yrinate a,c-diamide + 2 triphosphate + an [oxidized flavoprotein] + 2 H+  (cytosol)
   Genes: (BUA94_RS17530) or (BUA94_RS07560)

204. cob(I)yrinic acid a,c-diamide adenosyltransferase
   2 ATP + 2 cob(II)alamin-[CblC-CblD complex] + a [reduced flavoprotein] + 2 an apo-["base-off/His-on" B12-enzyme] => 2 a holo-["base-off/His-on" B12-enzyme] + 2 triphosphate + an [oxidized flavoprotein] + 2 a [cyanocobalamin reductase CblC] + 2 a [cobalamin trafficking protein CblD]  (cytosol)
   Genes: (BUA94_RS17530) or (BUA94_RS07560)

205. cob(I)yrinic acid a,c-diamide adenosyltransferase
   2 ATP + 2 cob(II)alamin-[CblC-CblD complex] + a [reduced flavoprotein] + 2 an apo-methylmalonyl-CoA mutase => 2 triphosphate + 2 adenosylcobalamin-[methylmalonyl-CoA mutase] + an [oxidized flavoprotein] + 2 a [cyanocobalamin reductase CblC] + 2 a [cobalamin trafficking protein CblD]  (cytosol)
   Genes: (BUA94_RS17530) or (BUA94_RS07560)

206. (2,3-dihydroxybenzoyl)adenylate synthase
   2,3-dihydroxybenzoate + a holo-[EntB aryl-carrier protein] + ATP => a 2,3-dihydroxybenzoyl-[EntB aryl-carrier protein] + AMP + diphosphate  (cytosol)
   Genes: BUA94_RS17795

207. (2,3-dihydroxybenzoyl)adenylate synthase
   2,3-dihydroxybenzoate + an aryl-carrier protein + ATP => a 2,3-dihydroxybenzoyl-[aryl-carrier protein] + AMP + diphosphate  (cytosol)
   Genes: BUA94_RS17795

208. (2,3-dihydroxybenzoyl)adenylate synthase
   2,3-dihydroxybenzoate + a holo-[DhbB aryl-carrier protein] + ATP => a 2,3-dihydroxybenzoyl-[DhbB aryl-carrier protein] + AMP + diphosphate  (cytosol)
   Genes: BUA94_RS17795

209. holo-[acyl-carrier-protein] synthase
   an apo [peptidyl-carrier protein] + CoA => adenosine 3',5'-bisphosphate + a holo [peptidyl-carrier protein] + H+  (cytosol)
   Genes: (BUA94_RS19115) or (BUA94_RS06325)

210. cystathionine beta-lyase
   felinine + H2O => 3-methyl-3-sulfanylbutan-1-ol + pyruvate + ammonium  (cytosol)
   Genes: BUA94_RS21565

211. cystathionine beta-lyase
   S-(1-hydroxyhexan-3-yl)-L-cysteine + H2O => 3-sulfanylhexan-1-ol + pyruvate + ammonium  (cytosol)
   Genes: BUA94_RS21565